462367.0 (lanl/friendlyNets): Tyrosine metabolism
Organism: Flavisolibacter ginsengisoli
5 reactions and 6 genes.
The model file names no subsystems; reactions are grouped by the subsystem or pathway that their identifiers have in BiGG, VMH, KEGG or MetaCyc, so a group may be only a fragment of its pathway.

1. Homogentisate:oxygen 1,2-oxidoreductase (decyclizing) (rxn01825_c0), EC 1.13.11.5
   Homogentisate + O2 => 4-Maleylacetoacetate + H+  (cytosol)
   Genes: SHE58298.1

2. 5-carboxymethyl-2-hydroxymuconic-semialdehyde:NAD+ oxidoreductase (rxn03055_c0), EC 1.1.1.312, 1.2.1.45, 1.2.1.60
   5-Carboxymethyl-2-hydroxymuconic semialdehyde + H2O + NAD => 5-Carboxymethyl-2-hydroxymuconate + NADH + 2 H+  (cytosol)
   Genes: SHF46996.1

3. 4-fumarylacetoacetate fumarylhydrolase (rxn00993_c0), EC 3.7.1.2
   Acetoacetate + H+ + Fumarate <=> Fumarylacetoacetate + H2O  (cytosol)
   Genes: SHF99697.1 or SHF51320.1 or SHF62717.1

4. L-tyrosine carboxy-lyase (tyramine-forming) (rxn00529_c0), EC 4.1.1.25, 4.1.1.28
   H+ + L-Tyrosine => Tyramine + CO2  (cytosol)
   Genes: SHF17444.1

5. 3,4-Dihydroxy-L-phenylalanine carboxy-lyase (rxn01499_c0), EC 4.1.1.25, 4.1.1.28
   L-Dopa + H+ => Dopamine + CO2  (cytosol)
   Genes: SHF17444.1